Cysteine and methionine metabolism - Bacillus sp. LM 4-2
KEGG pathway balm00270
Organism: Bacillus sp. LM 4-2 (Prokaryotes > Bacteria > Bacilli > Bacillus)
Genes are placed on KEGG's reference pathway by orthology. The organism may not use every step.
Class: Metabolism > Amino acid metabolism

Cysteine and methionine are sulfur-containing amino acids. Cysteine is synthesized from serine through different pathways in different organism groups. In bacteria and plants, cysteine is converted from serine (via acetylserine) by transfer of hydrogen sulfide. In animals, methionine-derived homocysteine is used as sulfur source and its condensation product with serine (cystathionine) is converted to cysteine. Cysteine is metabolized to pyruvate in multiple routes. Methionine is an essential amino acid, which animals cannot synthesize. In bacteria and plants, methionine is synthesized from aspartate. S-Adenosylmethionine (SAM), synthesized from methionine and ATP, is a methyl group donor in many important transfer reactions including DNA methylation for regulation of gene expression. SAM may also be used to regenerate methionine in the methionine salvage pathway.

## Methionine salvage pathway (module M00034, complete in this genome)
1) L-Methionine => S-Adenosyl-L-methionine. Orthophosphate + Diphosphate + S-Adenosyl-L-methionine <=> ATP + L-Methionine + H2O (R00177, EC 2.5.1.6). Catalysed by S-adenosylmethionine synthetase: BsLM_3041.
2) S-Adenosyl-L-methionine => S-Adenosylmethioninamine. S-Adenosyl-L-methionine + H+ <=> S-Adenosylmethioninamine + CO2 (R00178, EC 4.1.1.50). Catalysed by S-adenosylmethionine decarboxylase: BsLM_2880.
3) S-Adenosylmethioninamine => 5'-Methylthioadenosine. S-Adenosylmethioninamine + Putrescine <=> 5'-Methylthioadenosine + Spermidine (R01920, EC 2.5.1.16). Catalysed by spermidine synthase: BsLM_3777.
4) 5'-Methylthioadenosine => 5-Methylthio-D-ribose. 5'-Methylthioadenosine + H2O <=> Adenine + 5-Methylthio-D-ribose (R01401, EC 3.2.2.9). Catalysed by adenosylhomocysteine nucleosidase: BsLM_2696.
5) 5-Methylthio-D-ribose => S-Methyl-5-thio-D-ribose 1-phosphate. ATP + 5-Methylthio-D-ribose <=> ADP + S-Methyl-5-thio-D-ribose 1-phosphate (R04143, EC 2.7.1.100). Catalysed by 5-methylthioribose kinase: BsLM_1437.
* Alternative to steps 4-5: 5'-Methylthioadenosine => S-Methyl-5-thio-D-ribose 1-phosphate. 5'-Methylthioadenosine + Orthophosphate <=> Adenine + S-Methyl-5-thio-D-ribose 1-phosphate (R01402, EC 2.4.2.28). Catalysed by purine-nucleoside/S-methyl-5'-thioadenosine phosphorylase / adenosine deaminase: BsLM_1635.
6) S-Methyl-5-thio-D-ribose 1-phosphate <=> S-Methyl-5-thio-D-ribulose 1-phosphate (R04420, EC 5.3.1.23). Catalysed by methylthioribose-1-phosphate isomerase: BsLM_1436.
7) S-Methyl-5-thio-D-ribulose 1-phosphate => 2,3-Diketo-5-methylthiopentyl-1-phosphate. S-Methyl-5-thio-D-ribulose 1-phosphate <=> 2,3-Diketo-5-methylthiopentyl-1-phosphate + H2O (R07392, EC 4.2.1.109). Catalysed by methylthioribulose-1-phosphate dehydratase: BsLM_1442.
8) 2,3-Diketo-5-methylthiopentyl-1-phosphate <=> 2-Hydroxy-3-keto-5-methylthiopentenyl-1-phosphate (R07393, EC 5.3.2.5). Catalysed by 2,3-diketo-5-methylthiopentyl-1-phosphate enolase: BsLM_1440.
9) 2-Hydroxy-3-keto-5-methylthiopentenyl-1-phosphate => 1,2-Dihydroxy-5-(methylthio)pent-1-en-3-one. 2-Hydroxy-3-keto-5-methylthiopentenyl-1-phosphate + H2O <=> 1,2-Dihydroxy-5-(methylthio)pent-1-en-3-one + Orthophosphate (R07394, EC 3.1.3.87). Catalysed by 2-hydroxy-3-keto-5-methylthiopentenyl-1-phosphate phosphatase: BsLM_1441.
10) 1,2-Dihydroxy-5-(methylthio)pent-1-en-3-one => 4-Methylthio-2-oxobutanoic acid. 1,2-Dihydroxy-5-(methylthio)pent-1-en-3-one + Oxygen <=> 4-Methylthio-2-oxobutanoic acid + Formate (R07364, EC 1.13.11.54). Catalysed by 1,2-dihydroxy-3-keto-5-methylthiopentene dioxygenase: BsLM_1443.
11) 4-Methylthio-2-oxobutanoic acid <=> L-Methionine. L-Glutamine + 4-Methylthio-2-oxobutanoic acid <=> 2-Oxoglutaramate + L-Methionine (R12507, EC 2.6.1.117). Catalysed by L-glutamine---4-(methylsulfanyl)-2-oxobutanoate aminotransferase: BsLM_1439.

## Methionine biosynthesis, aspartate => homoserine => methionine (module M00017, complete in this genome)
1) L-Aspartate => 4-Phospho-L-aspartate. ATP + L-Aspartate <=> ADP + 4-Phospho-L-aspartate (R00480, EC 2.7.2.4). Catalysed by aspartate kinase: BsLM_1774, BsLM_2826, BsLM_0399.
2) 4-Phospho-L-aspartate => L-Aspartate 4-semialdehyde. L-Aspartate 4-semialdehyde + Orthophosphate + NADP+ <=> 4-Phospho-L-aspartate + NADPH + H+ (R02291, EC 1.2.1.11). Catalysed by aspartate-semialdehyde dehydrogenase: BsLM_1773.
3) L-Aspartate 4-semialdehyde <=> L-Homoserine. L-Homoserine + NAD+ <=> L-Aspartate 4-semialdehyde + NADH + H+ (R01773, EC 1.1.1.3). Catalysed by homoserine dehydrogenase: BsLM_3221. Alternatively: L-Homoserine + NADP+ <=> L-Aspartate 4-semialdehyde + NADPH + H+ (R01775, EC 1.1.1.3). Catalysed by homoserine dehydrogenase: BsLM_3221.
4) L-Homoserine <=> O-Succinyl-L-homoserine. Succinyl-CoA + L-Homoserine <=> CoA + O-Succinyl-L-homoserine (R01777, EC 2.3.1.46). Catalysed by homoserine O-succinyltransferase/O-acetyltransferase: BsLM_2133.
5) O-Succinyl-L-homoserine => L-Cystathionine. O-Succinyl-L-homoserine + L-Cysteine <=> L-Cystathionine + Succinate (R03260, EC 2.5.1.48). Catalysed by cystathionine gamma-synthase: BsLM_1244.
6) From the product of step 3: L-Homoserine => O-Phospho-L-homoserine. ATP + L-Homoserine <=> ADP + O-Phospho-L-homoserine (R01771, EC 2.7.1.39). Catalysed by homoserine kinase: BsLM_3219.
7) O-Phospho-L-homoserine => L-Cystathionine. Reaction R13363. No gene is listed for this step.
8) L-Cystathionine => L-Homocysteine. L-Cystathionine + H2O <=> L-Homocysteine + Ammonia + Pyruvate (R01286, EC 4.4.1.13). Catalysed by cysteine-S-conjugate beta-lyase: BsLM_1245; cysteine-S-conjugate beta-lyase: BsLM_3138.
9) L-Homocysteine => L-Methionine. 5-Methyltetrahydrofolate + L-Homocysteine <=> Tetrahydrofolate + L-Methionine (R00946, EC 2.1.1.13). Catalysed by methionine synthase / methylenetetrahydrofolate reductase (NADH): BsLM_1146. Alternatively: 5-Methyltetrahydropteroyltri-L-glutamate + L-Homocysteine <=> Tetrahydropteroyltri-L-glutamate + L-Methionine (R04405, EC 2.1.1.14). Catalysed by 5-methyltetrahydropteroyltriglutamate--homocysteine methyltransferase: BsLM_1393.

## Cysteine biosynthesis, methionine => cysteine (module M00609, complete in this genome)
1) L-Methionine => S-Adenosyl-L-methionine. Reaction R00177 (BsLM_3041), as in step 1 of module M00034.
2) S-Adenosyl-L-methionine <=> S-Adenosyl-L-homocysteine (R10404, EC 2.1.1.-). Catalysed by putative AdoMet-dependent methyltransferase: BsLM_2697.
3) S-Adenosyl-L-homocysteine => S-Ribosyl-L-homocysteine. S-Adenosyl-L-homocysteine + H2O <=> S-Ribosyl-L-homocysteine + Adenine (R00194, EC 3.2.2.9). Catalysed by adenosylhomocysteine nucleosidase: BsLM_2696.
4) S-Ribosyl-L-homocysteine => L-Homocysteine. S-Ribosyl-L-homocysteine <=> (S)-4,5-Dihydroxypentane-2,3-dione + L-Homocysteine (R01291, EC 4.4.1.21). Catalysed by S-ribosylhomocysteine lyase: BsLM_3053.
5) L-Homocysteine => L-Cystathionine. O-Acetyl-L-serine + L-Homocysteine <=> L-Cystathionine + Acetate (R10305, EC 2.5.1.134). Catalysed by cystathionine beta-synthase (O-acetyl-L-serine): BsLM_2695.
6) L-Cystathionine <=> L-Cysteine. L-Cystathionine + H2O <=> L-Cysteine + Ammonia + 2-Oxobutanoate (R01001, EC 4.4.1.1). Catalysed by cystathionine gamma-lyase / homocysteine desulfhydrase: BsLM_2694.

## Cysteine biosynthesis, serine => cysteine (module M00021, complete in this genome)
1) L-Serine <=> O-Acetyl-L-serine. L-Serine + Acetyl-CoA <=> O-Acetyl-L-serine + CoA (R00586, EC 2.3.1.30). Catalysed by serine O-acetyltransferase: BsLM_0101.
2) O-Acetyl-L-serine + Hydrogen sulfide => L-Cysteine. O-Acetyl-L-serine + Hydrogen sulfide <=> L-Cysteine + Acetate (R00897, EC 2.5.1.47). Catalysed by cysteine synthase: BsLM_0078, BsLM_2983.

## Further reactions
* S-Adenosyl-L-methionine => S-Adenosyl-L-homocysteine. S-Adenosyl-L-methionine + DNA cytosine <=> S-Adenosyl-L-homocysteine + 5-Methylcytosine in DNA (R04858, EC 2.1.1.37). Catalysed by DNA (cytosine-5)-methyltransferase 1: BsLM_0633, BsLM_0634.
* 1,2-Dihydroxy-5-(methylthio)pent-1-en-3-one => 3-(Methylthio)propanoate. 1,2-Dihydroxy-5-(methylthio)pent-1-en-3-one + Oxygen <=> 3-(Methylthio)propanoate + Formate + CO (R07363, EC 1.13.11.53). Catalysed by 1,2-dihydroxy-3-keto-5-methylthiopentene dioxygenase: BsLM_1443.
* L-Homocysteine => L-Methionine. S-Methyl-L-methionine + L-Homocysteine <=> 2 L-Methionine (R11063, EC 2.1.1.10). Catalysed by homocysteine S-methyltransferase: BsLM_0246.
* L-Homoserine => O-Acetyl-L-homoserine. Acetyl-CoA + L-Homoserine <=> CoA + O-Acetyl-L-homoserine (R01776, EC 2.3.1.31). Catalysed by homoserine O-succinyltransferase/O-acetyltransferase: BsLM_2133.
* O-Acetyl-L-homoserine => L-Homocysteine. O-Acetyl-L-homoserine + Thiosulfate + Thioredoxin + H+ <=> L-Homocysteine + Sulfite + Thioredoxin disulfide + Acetate (R02026). Catalysed by cystathionine gamma-synthase: BsLM_1244.
* O-Acetyl-L-homoserine => L-Cystathionine. O-Acetyl-L-homoserine + L-Cysteine <=> L-Cystathionine + Acetate (R03217, EC 2.5.1.48). Catalysed by cystathionine gamma-synthase: BsLM_1244.
* O-Succinyl-L-homoserine => 2-Oxobutanoate. O-Succinyl-L-homoserine + H2O <=> 2-Oxobutanoate + Succinate + Ammonia (R00999, EC 2.5.1.48). Catalysed by cystathionine gamma-synthase: BsLM_1244.
* 2-Oxobutanoate <=> (S)-2-Aminobutanoate. (S)-2-Aminobutanoate + 2-Oxoglutarate <=> 2-Oxobutanoate + L-Glutamate (R10991, EC 2.6.1.42). Catalysed by branched-chain amino acid aminotransferase: BsLM_3894, BsLM_0244.
* O-Succinyl-L-homoserine => L-Homocysteine. O-Succinyl-L-homoserine + Hydrogen sulfide <=> L-Homocysteine + Succinate (R01288, EC 2.5.1.48). Catalysed by cystathionine gamma-synthase: BsLM_1244.
* L-Cysteine <=> Pyruvate. L-Cysteine + H2O <=> Hydrogen sulfide + Pyruvate + Ammonia (R00782, EC 4.4.1.1, 4.4.1.13). Catalysed by cysteine-S-conjugate beta-lyase: BsLM_1245; cysteine-S-conjugate beta-lyase: BsLM_3138; cystathionine gamma-lyase / homocysteine desulfhydrase: BsLM_2694.
* L-Cysteine => 3-Sulfino-L-alanine. L-Cysteine + Oxygen <=> 3-Sulfino-L-alanine (R00893, EC 1.13.11.20). Catalysed by cysteine dioxygenase: BsLM_3102.
* 3-Sulfino-L-alanine => 3-Sulfinylpyruvate. 3-Sulfino-L-alanine + 2-Oxoglutarate <=> 3-Sulfinylpyruvate + L-Glutamate (R02619, EC 2.6.1.1). Catalysed by aspartate aminotransferase: BsLM_2180; aspartate aminotransferase: BsLM_0997.
* Mercaptopyruvate => 3-Mercaptolactate. 3-Mercaptolactate + NAD+ <=> Mercaptopyruvate + NADH + H+ (R03104, EC 1.1.1.27). Catalysed by L-lactate dehydrogenase: BsLM_0318.
* L-Cysteine <=> Mercaptopyruvate. L-Cysteine + 2-Oxoglutarate <=> Mercaptopyruvate + Glutamate (R00896, EC 2.6.1.1). Catalysed by aspartate aminotransferase: BsLM_2180; aspartate aminotransferase: BsLM_0997.
* L-Cysteate <=> 3-Sulfopyruvate. L-Cysteate + 2-Oxoglutarate <=> 3-Sulfopyruvate + L-Glutamate (R02433, EC 2.6.1.1). Catalysed by aspartate aminotransferase: BsLM_2180; aspartate aminotransferase: BsLM_0997.
* L-Cysteine <=> D-Cysteine (R00903, EC 5.1.1.10). Catalysed by amino-acid racemase: BsLM_3449.
* L-Cystine => Thiocysteine. L-Cystine + H2O <=> Pyruvate + Ammonia + Thiocysteine (R02408, EC 4.4.1.1, 4.4.1.13). Catalysed by cysteine-S-conjugate beta-lyase: BsLM_1245; cysteine-S-conjugate beta-lyase: BsLM_3138; cystathionine gamma-lyase / homocysteine desulfhydrase: BsLM_2694.
* L-Serine => Dehydroalanine. L-Serine <=> Dehydroalanine + H2O (R00590, EC 4.3.1.17). Catalysed by L-serine dehydratase: BsLM_1682, BsLM_1683.
* O-Phospho-L-serine <=> 3-Phosphonooxypyruvate. O-Phospho-L-serine + 2-Oxoglutarate <=> 3-Phosphonooxypyruvate + L-Glutamate (R04173, EC 2.6.1.52). Catalysed by phosphoserine aminotransferase: BsLM_1043.
* 3-Phosphonooxypyruvate <=> 3-Phospho-D-glycerate. 3-Phospho-D-glycerate + NAD+ <=> 3-Phosphonooxypyruvate + NADH + H+ (R01513, EC 1.1.1.95). Catalysed by D-3-phosphoglycerate dehydrogenase / 2-oxoglutarate reductase: BsLM_1974, BsLM_2253.
* O-Phospho-L-serine => L-Cysteine. O-Phospho-L-serine + Hydrogen sulfide <=> L-Cysteine + Orthophosphate (R07274, EC 2.5.1.47). Catalysed by cysteine synthase: BsLM_0078, BsLM_2983.
* L-Methionine S-oxide => L-Methionine. L-Methionine + Thioredoxin disulfide + H2O <=> L-Methionine S-oxide + Thioredoxin (R02025, EC 1.8.4.14). Catalysed by L-methionine (R)-S-oxide reductase: BsLM_2948.
* (2R)-3-Sulfolactate <=> 3-Sulfopyruvate. (2R)-3-Sulfolactate + NAD+ <=> 3-Sulfopyruvate + NADH + H+ (R07136, EC 1.1.1.37). Catalysed by malate dehydrogenase: BsLM_2892.

## Compounds on the reference map, across all species
S-Adenosyl-L-methionine; S-Adenosyl-L-homocysteine; Pyruvate; L-Alanine; L-Aspartate; Glutathione; Sulfate; L-Serine; L-Methionine; Sulfite; L-Cysteine; 2-Oxobutanoate; L-Homocysteine; 5'-Methylthioadenosine; 3-Phospho-D-glycerate; L-Homoserine; Hydrogen sulfide; Methanethiol; L-Aspartate 4-semialdehyde; L-Cystine; L-Cysteate; 3-Sulfino-L-alanine; D-Cysteine; Mercaptopyruvate; O-Acetyl-L-serine; O-Phospho-L-serine; O-Acetyl-L-homoserine; O-Succinyl-L-homoserine; S-Adenosylmethioninamine; 4-Methylthio-2-oxobutanoic acid; 1-Aminocyclopropane-1-carboxylate; L-Homocystine; Thiocysteine; Dehydroalanine; L-Cystathionine; (S)-2-Aminobutanoate; L-Methionine S-oxide; 4-Phospho-L-aspartate; 5-Methylthio-D-ribose; N-Formylmethionine; 3-Phosphonooxypyruvate; S-Inosyl-L-homocysteine; S-Ribosyl-L-homocysteine; S-Methyl-5-thio-D-ribose 1-phosphate; S-Methyl-5-thio-D-ribulose 1-phosphate; Nicotianamine; Aminoacyl-L-methionine; S-Glutathionyl-L-cysteine; 3-Sulfinylpyruvate; 3-Sulfopyruvate; 3-Mercaptolactate; S-Sulfo-L-cysteine; Ethylene; 3-(Methylthio)propanoate; Sulfur dioxide; 1-Deoxy-D-xylulose 5-phosphate; HSO3-; (S)-3-Sulfolactate; (2R)-3-Sulfolactate; 1,2-Dihydroxy-5-(methylthio)pent-1-en-3-one; 2,3-Diketo-5-methylthiopentyl-1-phosphate; 2-Hydroxy-3-keto-5-methylthiopentenyl-1-phosphate; N-Acyl-L-homoserine lactone; 5'-S-Methyl-5'-thioinosine; gamma-L-Glutamyl-L-2-aminobutyrate; Ophthalmate; S-Methyl-1-thio-D-xylulose 5-phosphate

## Modules complete in this genome
* Cysteine biosynthesis, serine => cysteine (M00021)
* Methionine salvage pathway (M00034)
* Methionine biosynthesis, aspartate => homoserine => methionine (M00017)
* Cysteine biosynthesis, methionine => cysteine (M00609)

## Related pathways
* Glycolysis / Gluconeogenesis; Alanine, aspartate and glutamate metabolism; Glycine, serine and threonine metabolism; Valine, leucine and isoleucine biosynthesis; Taurine and hypotaurine metabolism; Glutathione metabolism; Pyruvate metabolism; Propanoate metabolism; Pantothenate and CoA biosynthesis; Terpenoid backbone biosynthesis; Sulfur metabolism
